One subsystem of AGORA2 Staphylococcus aureus subsp aureus CBD 635, a genome-scale metabolic model of Staphylococcus aureus subsp aureus CBD 635, version 2.01: 3 reactions and 8 genes.

- 2 H+ + 2 superoxide => Hydrogen peroxide + O2 in the cytosol. Superoxide Dismutase (EC 1.15.1.1), encoded by (L230_RS21330 or L230_RS24245) or (L230_RS24245 or L230_RS21330).
- Hydrogen peroxide + Reduced thioredoxin => 2 H2O + Oxidized thioredoxin in the cytosol. hydrogen peroxide reductase (thioredoxin) (EC 1.11.1.7), encoded by L230_RS18480 or L230_RS27190 or L230_RS24755 or L230_RS26535 or L230_RS20505.
- 2 Hydrogen peroxide => 2 H2O + O2 in the cytosol. Hydrogen-Peroxide:Hydrogen-Peroxide Oxidoreductase Ec:1.11.1.6, encoded by L230_RS19565.

Genes: L230_RS21330, L230_RS24245, L230_RS18480, L230_RS27190, L230_RS24755, L230_RS26535, L230_RS20505, L230_RS19565

Subsystem: ROS detoxification